Bifidobacterium longum DJO10A (maitevs/proyecto_redes), a genome-scale metabolic model of Bifidobacterium longum DJO10A: subsystems with one or two reactions
The model file names no subsystems; reactions are grouped by the subsystem or pathway that their identifiers have in BiGG, VMH, KEGG or MetaCyc, so a group may be only a fragment of its pathway.

Methane metabolism
1. Formate Dehydrogenase (FDH), EC 1.2.1.2
   Formate + NAD+ => CO2 + NADH  (cytosol)
   Genes: 6666666_58915_peg_395

Phenylalanine metabolism
1. L-Phenylalanine Carboxy-Lyase (PHYCBOXL), EC 4.1.1.28, 4.1.1.53
   H+ + L-phenylalanine => CO2 + 2-phenylethanamine  (cytosol)
2. L-arogenate:2-oxoglutarate aminotransferase (LARGNAT)
   L-Arogenate + Oxaloacetate <=> L-aspartate + Prephenate  (cytosol)
   Genes: 6666666_58915_peg_550

Purine synthesis
1. Phosphoribosylglycinamide synthetase (PRAGS)
   ATP-energy + Glycine + 5-Phospho-beta-D-ribosylamine => ADP + N1-(5-Phospho-D-ribosyl)glycinamide + H+ + phosphate  (cytosol)
   Genes: 6666666_58915_peg_918
2. Phosphoribosylglycinamide formyltransferase, irreversible (GARFTi)
   10-Formyltetrahydrofolate + N1-(5-Phospho-D-ribosyl)glycinamide => N2-Formyl-N1-(5-phospho-D-ribosyl)glycinamide + H+ + 5,6,7,8-Tetrahydrofolate  (cytosol)
   Genes: 6666666_58915_peg_896

PEP-dependent transporter
1. D sorbitol transport via PEPPyr PTS (SBTpts)
   Phosphoenolpyruvate [cytosol] + D-glucitol [extracellular] => Pyruvate [cytosol] + D-Sorbitol 6-phosphate [cytosol]
   Genes: 6666666_58915_peg_1256

Pentose and glucuronate interconversions
1. L-arabinitol:NADP oxidoreductase (ABTOXy)
   L-arabinitol + NADP+ <=> L-arabinose + H+ + NADPH  (cytosol)
   Genes: 6666666_58915_peg_1924
2. L-ribulose-5-phosphate 3-epimerase (RB5PE)
   L-Ribulose 5-phosphate <=> L-Xylulose 5-phosphate  (cytosol)
   Genes: 6666666_58915_peg_505

beta-Alanine metabolism
1. 4-Aminobutyraldehyde:nad[c]+ oxidoreductase (ABUTR)
   4-Aminobutanal + H2O + NADP+ <=> 4-Aminobutanoate + 2 H+ + NADPH  (cytosol)
   Genes: 6666666_58915_peg_919

Energy Production and Conversion
1. Pyruvatethiamin diphosphate acetaldehydetransferase (ACLS_a)
   H+ + Pyruvate + Thiamine diphosphate => CO2 + Hydroxy ethyl Thiamin diphosphate  (cytosol)
   Genes: 6666666_58915_peg_1084 and 6666666_58915_peg_1083

Alternate Carbon
1. Trans-aconitate methyltransferase (ACONMT), EC 2.1.1.144
   Trans-aconitate + S-Adenosyl-L-methionine => E-3-carboxy-2-pentenedioate 6-methyl ester + S-Adenosyl-L-homocysteine  (cytosol)
   Genes: 6666666_58915_peg_97

Pyruvate Met
1. Acylphosphatase (2) (ACYP_2), EC 3.6.1.7
   Acetyl phosphate + H2O => Acetate + H+ + phosphate  (cytosol)
   Genes: 6666666_58915_peg_177

Aminosugars metabolism
1. Hexosaminidase (AHEXASE3), EC 3.2.1.52
   N,N-diacetylchitobiose + H2O <=> 2 N-acetyl-D-glucosamine  (cytosol)
   Genes: 6666666_58915_peg_816
2. UDP-N-Acetylglucosamine 4-Epimerase (UAG4E), EC 5.1.3.2, 5.1.3.7
   UDP-N-acetyl-alpha-D-glucosamine(2-) <=> UDP-N-acetyl-D-galactosamine(2-)  (cytosol)
   Genes: 6666666_58915_peg_1895 or 6666666_58915_peg_1829

Respiration
1. Ferredoxin oxidoreductase (FRDOr)
   Reduced-Ferredoxin + NADP+ <=> Oxidized-Ferredoxin + H+ + NADPH  (cytosol)
   Genes: 6666666_58915_peg_1396
2. ATP synthase (four protons for one ATP) (ATPS4)
   ADP [cytosol] + 4 H+ [extracellular] + phosphate [cytosol] => ATP-energy [cytosol] + 3 H+ [cytosol] + H2O [cytosol]
   Genes: 6666666_58915_peg_1166 and 6666666_58915_peg_1164 and 6666666_58915_peg_1165 and 6666666_58915_peg_1161 and 6666666_58915_peg_1162 and 6666666_58915_peg_1163 and 6666666_58915_peg_1167 and 6666666_58915_peg_1160

Teichoic acid biosynthesis
1. Glycerol-3-phosphate cytidylyltransferase (G3PCT), EC 2.7.7.39
   CTP + Glycerol 3-phosphate + H+ => CDP-glycerol + Diphosphate  (cytosol)
2. Trans-hexaprenyltranstransferase (HEXTT), EC 2.5.1.-
   All-trans-Hexaprenyl diphosphate + Isopentenyl diphosphate => All-trans-Heptaprenyl diphosphate + Diphosphate  (cytosol)
   Genes: 6666666_58915_peg_323

One carbon pool by folate
1. Glycine cleavage complex (GCCb), EC 2.1.2.10
   S-Aminomethyldihydrolipoylprotein + 5,6,7,8-Tetrahydrofolate => Dihydrolipolprotein + 5,10-Methylenetetrahydrofolate + Ammonium  (cytosol)
   Genes: 6666666_58915_peg_1024

Lipopolysaccharide biosynthesis
1. Glucosyltransferase IV, reversible (GLCTR4r)
   phosphate + Sucrose <=> D-Fructose + D-Glucose 1-phosphate  (cytosol)
   Genes: 6666666_58915_peg_1375
2. DTDP-4-dehydrorhamnose reductase, reversible (TDPDRRr)
   DTDP-4-dehydro-6-deoxy-L-mannose(2-) + H+ + NADPH <=> DTDP-L-rhamnose + NADP+  (cytosol)
   Genes: 6666666_58915_peg_1622

Purine metabolism
1. Guanosine ribohydrolase (GNNUC), EC 3.2.2.1, 3.2.2.8
   Guanosine + H2O => Guanine + D-ribose  (cytosol)
   Genes: 6666666_58915_peg_141 or 6666666_58915_peg_1102

Amino acids and related molecules
1. Histidinol-phosphate aminotransferase (EC 2.6.1.9) (HSTPTr)
   2-Oxoglutarate + L-Histidinol phosphate <=> L-glutamate + 3-(Imidazol-4-yl)-2-oxopropyl phosphate  (cytosol)
   Genes: 6666666_58915_peg_179
2. 3 hydroxyisobutyrate dehydrogenase (HIBD)
   3-hydroxy-2-methylpropanoate + NAD+ => 2-methyl-3-oxopropanoate + H+ + NADH  (cytosol)
   Genes: 6666666_58915_peg_94

Tyrosine metabolism
1. Arogenate dehydrogenase (NAD+) (L_AROND)
   L-Arogenate + NAD+ <=> CO2 + NADH + L-tyrosine  (cytosol)
   Genes: 6666666_58915_peg_277
2. Arogenate dehydrogenase (NADP+) (L_ARONR)
   L-Arogenate + NADP+ <=> CO2 + NADPH + L-tyrosine  (cytosol)
   Genes: 6666666_58915_peg_277

Pyrimidine catabolism
1. 5-Methylcytosine aminohydrolase (MCSNAH1r)
   5-Methylcytosine + H+ + H2O => Ammonium + Thymine  (cytosol)
   Genes: 6666666_58915_peg_27

Phenylalanine, tyrosine and tryptophan biosynthesis
1. Phosphoribosylanthranilate isomerase (PRAI), EC 5.3.1.24
   N-(5-Phospho-D-ribosyl)anthranilate <=> 1-(2-Carboxyphenylamino)-1-deoxy-D-ribulose 5-phosphate  (cytosol)
   Genes: 6666666_58915_peg_183
2. Anthranilate synthase 2 (ANS2), EC 4.1.3.27
   Chorismate + Ammonium => Anthranilate + H+ + H2O + Pyruvate  (cytosol)
   Genes: (6666666_58915_peg_1056 or 6666666_58915_peg_1431 or 6666666_58915_peg_1056) and 6666666_58915_peg_440

UREA CYCLE
1. Urease (UREA), EC 3.5.1.5
   2 H+ + H2O + Urea => CO2 + 2 Ammonium  (cytosol)

Biotin metabolism
1. Biotin-[acetyl-CoA-carboxylase] ligase, irreversible (BACCLi)
   Biotinyl-5-AMP + Diphosphate => ATP-energy + Biotin + H+  (cytosol)
   Genes: 6666666_58915_peg_1688
2. Biotin-carboxyl-carrier-protein carbon-dioxide ligase ADP-forming, irreversible (BTNCLi)
   Holocarboxylase (biotin covalent bound to Lys residue of apoC) + ATP-energy + Bicarbonate => ADP + Carboxybiotin-carboxyl-carrier protein + H+ + phosphate  (cytosol)
   Genes: 6666666_58915_peg_1690 and 6666666_58915_peg_1690 and 6666666_58915_peg_1688

Folate biosynthesis
1. Dihydroneopterin aldolase (DHNPA)
   Dihydroneopterin => 2-Amino-4-hydroxy-6-hydroxymethyl-7,8-dihydropteridine + Glycolaldehyde  (cytosol)
   Genes: 6666666_58915_peg_1910
2. Dihydropteroate synthase (DHPS)
   2-Amino-4-hydroxy-6-hydroxymethyl-7,8-dihydropteridine + 4-Aminobenzoate => Dihydropteroate + H2O  (cytosol)
   Genes: 6666666_58915_peg_1909

COA SYNTHESIS
1. 2 dehydropantoate 2 reductase (DPRr)
   2-Dehydropantoate + H+ + NADPH <=> NADP+ + (R)-Pantoate  (cytosol)
   Genes: 6666666_58915_peg_1369 or 6666666_58915_peg_1371
2. Phosphopantetheine Adenylyltransferase (Ec 2.7.7.3) (PTPAT)
   ATP-energy + H+ + Pantetheine 4-phosphate => Dephospho-CoA + Diphosphate  (cytosol)
   Genes: 6666666_58915_peg_1078

Heme synthesis
1. Ferrochelatase, Cytosol (FCLTc)
   Fe2+ + Protoporphyrin => 2 H+ + Protoheme  (cytosol)

Porphyrin and chlorophyll metabolism
1. Ferroxidase (FERO), EC 1.16.3.1
   4 Fe2+ + 4 H+ + O2 => 4 Fe3+ + 2 H2O  (cytosol)
   Genes: 6666666_58915_peg_1459

Cholesterol metabolism
1. Farnesyltranstransferase (FRTT), EC 2.5.1.29
   Farnesyl diphosphate + Isopentenyl diphosphate => 2-trans,6-trans,10-trans-geranylgeranyl diphosphate(3-) + Diphosphate  (cytosol)
   Genes: 6666666_58915_peg_323 or 6666666_58915_peg_323

Peptidoglycan biosynthesis
1. Glutamine synthetase (uaagmda) (GLNSP3), EC 6.3.1.2
   ATP-energy + Ammonium + Undecaprenyl-diphospho-N-acetylmuramoyl-(N-acetylglucosamine)-L-ala-D-glu-meso-2,6-diaminopimeloyl-D-ala-D-ala => ADP + H+ + phosphate + Undecaprenyl-diphospho-N-acetylmuramoyl-(N-acetylglucosamine)-L-alanyl-D-glutaminyl-meso-2,6-diaminopimeloyl-D-alanyl-D-alanine  (cytosol)
   Genes: 6666666_58915_peg_185 or 6666666_58915_peg_863

Alternate Carbon and Nitrogen source, Dipeptide Metabolism
1. Hydrolysis of Glycylphenylalanine (GLYPHEHYc), EC 3.4.11.2, 3.4.13
   Glycylphenylalanine + H2O <=> Glycine + L-phenylalanine  (cytosol)
   Genes: 6666666_58915_peg_938 or 6666666_58915_peg_988 or 6666666_58915_peg_938 or 6666666_58915_peg_1968

Nitrogen metabolism
1. Carboxylic Acid Dissociation (H2CO3D)
   CO2 + H2O <=> H+ + Bicarbonate  (cytosol)
   Genes: 6666666_58915_peg_1457

Lysine metabolism
1. L-2-Amino-6-oxopimelate conversion to 2,3,4,5-Tetrahydrodipicolinate (spontaneous) (L2A6ODs)
   L-2-Amino-6-oxopimelate => H+ + H2O + 2,3,4,5-Tetrahydrodipicolinate  (cytosol)

Nucleotides and nucleic acids
1. NAD kinase (dTTP) (NADK2), EC 2.7.1.23
   DTTP + NAD+ => DTDP + H+ + NADP+  (cytosol)
   Genes: 6666666_58915_peg_829

Pyrimidine synthesis
1. Orotidine-5'-phosphate pyrophosphate phosphoribosyltransferase (OROTPT)
   Orotate + 5-Phospho-alpha-D-ribose 1-diphosphate => Orotidine 5-phosphate + Diphosphate  (cytosol)
   Genes: 6666666_58915_peg_556

Anaplerotic Reactions
1. Inorganic Diphosphatase (PPA), EC 3.6.1.1
   H2O + Diphosphate => H+ + 2 phosphate  (cytosol)
   Genes: 6666666_58915_peg_1231
2. Phosphoenolpyruvate carboxykinase (PPCK), EC 4.1.1.49
   ATP-energy + Oxaloacetate => ADP + CO2 + Phosphoenolpyruvate  (cytosol)

CoA Biosynthesis
1. Phosphopantothenate-Cysteine Ligase (PPNCL3), EC 6.3.2, 6.3.2.5
   D-4-Phosphopantothenate + ATP-energy + L-cysteine => N-((R)-4-Phosphopantothenoyl)-L-cysteine + AMP + H+ + Diphosphate  (cytosol)

Cofactor and Prosthetic Group Metabolism
1. Hydrogen peroxide reductase (thioredoxin) (THIORDXi), EC 1.11.1.15, 1.11.1.16
   Hydrogen peroxide + Reduced thioredoxin => 2 H2O + Oxidized thioredoxin  (cytosol)
   Genes: 6666666_58915_peg_1028

Sulfur metabolism
1. Thioredoxin reductase (EC 1.8.1.9) (TRDRr)
   H+ + NADPH + Oxidized thioredoxin <=> NADP+ + Reduced thioredoxin  (cytosol)
   Genes: 6666666_58915_peg_1491

Nicotinate and nicotinamide metabolism
1. NAPRTase (NAPRT), EC 2.4.2.11
   H+ + Nicotinate + 5-Phospho-alpha-D-ribose 1-diphosphate => Nicotinate-D-ribonucleotide + Diphosphate  (cytosol)
   Genes: 6666666_58915_peg_1072

Purine catabolism
1. 5aizc decarboxylase (5AIZCDC)
   5-amino-1-(5-phospho-D-ribosyl)imidazole-4-carboxylate + H+ => 5-amino-1-(5-phospho-D-ribosyl)imidazole + CO2  (cytosol)
   Genes: 6666666_58915_peg_924 or 6666666_58915_peg_925

Fatty Acid Degradation
1. Fatty-acid--CoA ligase (tetradecanoate) (FACOAL140)
   ATP-energy + CoA + Tetradecanoate (n-C14:0) <=> AMP + Diphosphate + Tetradecanoyl-CoA (n-C14:0CoA)  (cytosol)
   Genes: 6666666_58915_peg_429 or 6666666_58915_peg_1051 or 6666666_58915_peg_1984 or 6666666_58915_peg_625

Fatty acid activation
1. Fatty-Acid- Coenzyme A Ligase (Hexadecenoate) (FACOAL161)
   ATP-energy + CoA + Hexadecenoate (n-C16:1) <=> AMP + Palmitoleyl-CoA(4-) + Diphosphate  (cytosol)
   Genes: 6666666_58915_peg_429 or 6666666_58915_peg_1051 or 6666666_58915_peg_1984 or 6666666_58915_peg_625

Glyoxylate and dicarboxylate metabolism
1. Glyoxylate Oxidase (GLXO1)
   Glyoxylate + H2O + NAD+ => 2 H+ + NADH + Oxalate(2-)  (cytosol)
   Genes: 6666666_58915_peg_919

Inositol phosphate metabolism
1. Myo-Inositol 3-Phosphatase (MI3PP), EC 3.1.3.25
   H2O + 1D-myo-inositol 3-phosphate(2-) => Myo-inositol + phosphate  (cytosol)
   Genes: 6666666_58915_peg_2031
2. Myo-Inositol 4-Phosphatase (MI4PP), EC 3.1.3.25
   H2O + 1D-myo-inositol 4-phosphate(2-) => Myo-inositol + phosphate  (cytosol)
   Genes: 6666666_58915_peg_2031

Vitamin B2 metabolism
1. 5-Nucleotidase (dTMP) (NTD5_a), EC 3.1.3.35, 3.1.3.5, 3.1.3.89
   H2O + NMN => phosphate + N-Ribosylnicotinamide  (cytosol)
   Genes: 6666666_58915_peg_32 or 6666666_58915_peg_56

ORN transport
1. Ornithine transport via ABC system (ORNabc), EC 3.6.3.21
   ATP-energy [cytosol] + H2O [cytosol] + L-Ornithine [extracellular] => ADP [cytosol] + H+ [cytosol] + L-Ornithine [cytosol] + phosphate [cytosol]
   Genes: 6666666_58915_peg_115

LIPOATE METABOLISM
1. RE1944 (RE1944C), EC 2.7.7.63, 6.3.1.20
   ATP-energy + Lipoate <=> Lipoyl-Adenosine-5-Monophosphate + Diphosphate  (cytosol)
   Genes: 6666666_58915_peg_1020

Propanoate metabolism
1. Acetoacetyl Coenzyme A:Acetate Coa-Transferase (AACOAT), EC 6.2.1.16
   Acetoacetate + ATP-energy + CoA => Acetoacetyl-CoA + AMP + Diphosphate  (cytosol)
   Genes: 6666666_58915_peg_429 or 6666666_58915_peg_1051 or 6666666_58915_peg_1984 or 6666666_58915_peg_625

Membrane bioenergetics
1. Cytochrome-c oxidase (H+/e- = 2) (CYOO3), EC 1.9.3.1
   2 Ferrocytochrome C [cytosol] + 6 H+ [cytosol] + 0.5 O2 [cytosol] => 2 Ferricytochrome c [cytosol] + 4 H+ [extracellular] + H2O [cytosol]
   Genes: 6666666_58915_peg_2045

Tryptophan metabolism
1. Tryptophan transaminase (TRPTA), EC 2.6.1.27
   2-Oxoglutarate + L-tryptophan <=> L-glutamate + Indolepyruvate  (cytosol)
   Genes: 205913_11_peg_552

Heparan sulfate degradation
1. B-galactosidase (Lactulose) (GALASE_LACTL)
   H2O + Lactulose => D-Fructose + D-Galactose  (cytosol)
   Genes: 205913_11_1025_16_peg or 205913_11_921_16_peg

Vitamin B6 metabolism
1. Pyridoxine:Oxygen Oxidoreductase (Deaminating) irreversible (r0389i)
   O2 + Pyridoxine => Hydrogen peroxide + Pyridoxal  (cytosol)